RNA polymerase - Leifsonia sp. ZF2019
KEGG pathway leiz03020
Organism: Leifsonia sp. ZF2019 (Prokaryotes > Bacteria > Actinomycetota > Leifsonia)
Projected from a reference pathway through KEGG orthologs, so not all of it need apply to this organism.
Only part of this genome's gene assignments is listed here.
Class: Genetic Information Processing > Transcription

Genes
- rpoB (IT072_16230): DNA-directed RNA polymerase subunit beta [K03043; EC 2.7.7.6]
- rpoC (IT072_16225): DNA-directed RNA polymerase subunit beta' [K03046; EC 2.7.7.6]
